Pathway: Biosynthesis of secondary metabolites - Hypericibacter terrae (part 1 of 3)
KEGG pathway htq01110
Organism: Hypericibacter terrae (Prokaryotes > Bacteria > Alphaproteobacteria > Hypericibacter)
Projected from a reference pathway through KEGG orthologs, so not all of it need apply to this organism.
Class: Pathway map

Valine/isoleucine biosynthesis, pyruvate => valine / 2-oxobutanoate => isoleucine (module M00019, complete in this genome)
Step 1: Pyruvate <=> (S)-2-Acetolactate. (S)-2-Acetolactate + CO2 <=> 2 Pyruvate (R00226, EC 2.2.1.6). Catalysed by acetolactate synthase I/II/III large subunit: FRZ44_09090, FRZ44_11940, FRZ44_42640, ilvB (FRZ44_43420), FRZ44_44320; acetolactate synthase I/III small subunit: ilvH (FRZ44_11950).
Step 2: (S)-2-Acetolactate <=> 3-Hydroxy-3-methyl-2-oxobutanoic acid (R05071, EC 1.1.1.86). Catalysed by ketol-acid reductoisomerase: ilvC (FRZ44_11960).
Step 3: 3-Hydroxy-3-methyl-2-oxobutanoic acid <=> (R)-2,3-Dihydroxy-3-methylbutanoate. (R)-2,3-Dihydroxy-3-methylbutanoate + NADP+ <=> 3-Hydroxy-3-methyl-2-oxobutanoic acid + NADPH + H+ (R04440, EC 1.1.1.86). Catalysed by ketol-acid reductoisomerase: ilvC.
Alternative to steps 2-3: (S)-2-Acetolactate => (R)-2,3-Dihydroxy-3-methylbutanoate. (R)-2,3-Dihydroxy-3-methylbutanoate + NADP+ <=> (S)-2-Acetolactate + NADPH + H+ (R04439, EC 1.1.1.86). Catalysed by ketol-acid reductoisomerase: ilvC.
Step 4: (R)-2,3-Dihydroxy-3-methylbutanoate <=> 3-Methyl-2-oxobutanoic acid. (R)-2,3-Dihydroxy-3-methylbutanoate <=> 3-Methyl-2-oxobutanoic acid + H2O (R04441, EC 4.2.1.9). Catalysed by dihydroxy-acid dehydratase: ilvD (FRZ44_27130).
Step 5: 3-Methyl-2-oxobutanoic acid <=> L-Valine. L-Valine + 2-Oxoglutarate <=> 3-Methyl-2-oxobutanoic acid + L-Glutamate (R01214, EC 2.6.1.42). Catalysed by branched-chain amino acid aminotransferase: FRZ44_09690, FRZ44_19140, FRZ44_42200, FRZ44_45250.
Step 6: New starting compound: 2-Oxobutanoate <=> (S)-2-Aceto-2-hydroxybutanoate. Pyruvate + 2-Oxobutanoate <=> (S)-2-Aceto-2-hydroxybutanoate + CO2 (R08648, EC 2.2.1.6). Catalysed by acetolactate synthase I/II/III large subunit: FRZ44_09090, FRZ44_11940, FRZ44_42640, ilvB, FRZ44_44320; acetolactate synthase I/III small subunit: ilvH.
Step 7: (S)-2-Aceto-2-hydroxybutanoate <=> (R)-3-Hydroxy-3-methyl-2-oxopentanoate (R05069, EC 1.1.1.86). Catalysed by ketol-acid reductoisomerase: ilvC.
Step 8: (R)-3-Hydroxy-3-methyl-2-oxopentanoate <=> (R)-2,3-Dihydroxy-3-methylpentanoate. (R)-2,3-Dihydroxy-3-methylpentanoate + NADP+ <=> (R)-3-Hydroxy-3-methyl-2-oxopentanoate + NADPH + H+ (R05068, EC 1.1.1.86). Catalysed by ketol-acid reductoisomerase: ilvC.
Step 9: (R)-2,3-Dihydroxy-3-methylpentanoate <=> (S)-3-Methyl-2-oxopentanoic acid. (R)-2,3-Dihydroxy-3-methylpentanoate <=> (S)-3-Methyl-2-oxopentanoic acid + H2O (R05070, EC 4.2.1.9). Catalysed by dihydroxy-acid dehydratase: ilvD.
Step 10: (S)-3-Methyl-2-oxopentanoic acid <=> L-Isoleucine. L-Isoleucine + 2-Oxoglutarate <=> (S)-3-Methyl-2-oxopentanoic acid + L-Glutamate (R02199, EC 2.6.1.42). Catalysed by branched-chain amino acid aminotransferase: FRZ44_09690, FRZ44_19140, FRZ44_42200, FRZ44_45250.

Histidine biosynthesis, PRPP => histidine (module M00026, complete in this genome)
Step 1: 5-Phospho-alpha-D-ribose 1-diphosphate <=> 1-(5-Phospho-D-ribosyl)-ATP. 1-(5-Phospho-D-ribosyl)-ATP + Diphosphate <=> ATP + 5-Phospho-alpha-D-ribose 1-diphosphate (R01071, EC 2.4.2.17). Catalysed by ATP phosphoribosyltransferase: hisG (FRZ44_38560); ATP phosphoribosyltransferase regulatory subunit: hisZ (FRZ44_41050).
Step 2: 1-(5-Phospho-D-ribosyl)-ATP <=> Phosphoribosyl-AMP. 1-(5-Phospho-D-ribosyl)-ATP + H2O <=> Phosphoribosyl-AMP + Diphosphate (R04035, EC 3.6.1.31). Catalysed by phosphoribosyl-ATP pyrophosphohydrolase: hisE (FRZ44_51610).
Step 3: Phosphoribosyl-AMP <=> 5-(5-Phospho-D-ribosylaminoformimino)-1-(5-phosphoribosyl)-imidazole-4-carboxamide. Phosphoribosyl-AMP + H2O <=> 5-(5-Phospho-D-ribosylaminoformimino)-1-(5-phosphoribosyl)-imidazole-4-carboxamide (R04037, EC 3.5.4.19). Catalysed by phosphoribosyl-AMP cyclohydrolase: hisI (FRZ44_23230).
Step 4: 5-(5-Phospho-D-ribosylaminoformimino)-1-(5-phosphoribosyl)-imidazole-4-carboxamide <=> N-(5'-Phospho-D-1'-ribulosylformimino)-5-amino-1-(5''-phospho-D-ribosyl)-4-imidazolecarboxamide (R04640, EC 5.3.1.16). Catalysed by phosphoribosylformimino-5-aminoimidazole carboxamide ribotide isomerase: hisA (FRZ44_51670).
Step 5: N-(5'-Phospho-D-1'-ribulosylformimino)-5-amino-1-(5''-phospho-D-ribosyl)-4-imidazolecarboxamide <=> D-erythro-1-(Imidazol-4-yl)glycerol 3-phosphate. N-(5'-Phospho-D-1'-ribulosylformimino)-5-amino-1-(5''-phospho-D-ribosyl)-4-imidazolecarboxamide + L-Glutamine <=> D-erythro-1-(Imidazol-4-yl)glycerol 3-phosphate + 1-(5'-Phosphoribosyl)-5-amino-4-imidazolecarboxamide + L-Glutamate (R04558, EC 4.3.2.10). Catalysed by imidazole glycerol-phosphate synthase subunit HisF: hisF (FRZ44_51660); imidazole glycerol-phosphate synthase subunit HisH: hisH (FRZ44_51700).
Step 6: D-erythro-1-(Imidazol-4-yl)glycerol 3-phosphate <=> 3-(Imidazol-4-yl)-2-oxopropyl phosphate. D-erythro-1-(Imidazol-4-yl)glycerol 3-phosphate <=> 3-(Imidazol-4-yl)-2-oxopropyl phosphate + H2O (R03457, EC 4.2.1.19). Catalysed by imidazoleglycerol-phosphate dehydratase: hisB (FRZ44_51710).
Step 7: 3-(Imidazol-4-yl)-2-oxopropyl phosphate <=> L-Histidinol phosphate. L-Histidinol phosphate + 2-Oxoglutarate <=> 3-(Imidazol-4-yl)-2-oxopropyl phosphate + L-Glutamate (R03243, EC 2.6.1.9). Catalysed by histidinol-phosphate aminotransferase: hisC (FRZ44_46590).
Step 8: L-Histidinol phosphate <=> L-Histidinol. L-Histidinol phosphate + H2O <=> L-Histidinol + Orthophosphate (R03013, EC 3.1.3.15). Catalysed by histidinol-phosphatase: FRZ44_04410.
Step 9: L-Histidinol <=> L-Histidinal. L-Histidinol + NAD+ <=> L-Histidinal + NADH + H+ (R03012, EC 1.1.1.23). Catalysed by histidinol dehydrogenase: hisD (FRZ44_38550).
Step 10: L-Histidinal <=> L-Histidine. L-Histidinal + H2O + NAD+ <=> L-Histidine + NADH + H+ (R01163, EC 1.1.1.23). Catalysed by histidinol dehydrogenase: hisD.

Shikimate pathway, phosphoenolpyruvate + erythrose-4P => chorismate (module M00022, complete in this genome)
Step 1: Phosphoenolpyruvate + D-Erythrose 4-phosphate <=> 2-Dehydro-3-deoxy-D-arabino-heptonate 7-phosphate. Phosphoenolpyruvate + D-Erythrose 4-phosphate + H2O <=> 2-Dehydro-3-deoxy-D-arabino-heptonate 7-phosphate + Orthophosphate (R01826, EC 2.5.1.54). Catalysed by 3-deoxy-7-phosphoheptulonate synthase: FRZ44_37400, aroG (FRZ44_52690).
Step 2: 2-Dehydro-3-deoxy-D-arabino-heptonate 7-phosphate <=> 3-Dehydroquinate. 2-Dehydro-3-deoxy-D-arabino-heptonate 7-phosphate <=> 3-Dehydroquinate + Orthophosphate (R03083, EC 4.2.3.4). Catalysed by 3-dehydroquinate synthase: aroB (FRZ44_45010).
Step 3: 3-Dehydroquinate <=> 3-Dehydroshikimate. 3-Dehydroquinate <=> 3-Dehydroshikimate + H2O (R03084, EC 4.2.1.10). Catalysed by 3-dehydroquinate dehydratase II: aroQ (FRZ44_14610).
Step 4: 3-Dehydroshikimate <=> Shikimate. Shikimate + NADP+ <=> 3-Dehydroshikimate + NADPH + H+ (R02413, EC 1.1.1.25). Catalysed by shikimate dehydrogenase: aroE (FRZ44_51940).
Step 5: Shikimate <=> Shikimate 3-phosphate. ATP + Shikimate <=> ADP + Shikimate 3-phosphate (R02412, EC 2.7.1.71). Catalysed by shikimate kinase: aroK (FRZ44_45000).
Step 6: Shikimate 3-phosphate <=> 5-O-(1-Carboxyvinyl)-3-phosphoshikimate. Phosphoenolpyruvate + Shikimate 3-phosphate <=> Orthophosphate + 5-O-(1-Carboxyvinyl)-3-phosphoshikimate (R03460, EC 2.5.1.19). Catalysed by 3-phosphoshikimate 1-carboxyvinyltransferase: aroA (FRZ44_01790).
Step 7: 5-O-(1-Carboxyvinyl)-3-phosphoshikimate <=> Chorismate. 5-O-(1-Carboxyvinyl)-3-phosphoshikimate <=> Chorismate + Orthophosphate (R01714, EC 4.2.3.5). Catalysed by chorismate synthase: aroC (FRZ44_39330).

Tryptophan biosynthesis, chorismate => tryptophan (module M00023, complete in this genome)
Step 1: Chorismate <=> Anthranilate. Chorismate + Ammonia <=> Anthranilate + Pyruvate + H2O (R00985, EC 4.1.3.27). Catalysed by anthranilate synthase component I: FRZ44_24860; anthranilate synthase component II: FRZ44_24830. Alternatively: Chorismate + L-Glutamine <=> Anthranilate + Pyruvate + L-Glutamate (R00986, EC 4.1.3.27). Catalysed by anthranilate synthase component I: FRZ44_24860; anthranilate synthase component II: FRZ44_24830.
Step 2: Anthranilate <=> N-(5-Phospho-D-ribosyl)anthranilate. N-(5-Phospho-D-ribosyl)anthranilate + Diphosphate <=> Anthranilate + 5-Phospho-alpha-D-ribose 1-diphosphate (R01073, EC 2.4.2.18). Catalysed by anthranilate phosphoribosyltransferase: trpD (FRZ44_24820).
Step 3: N-(5-Phospho-D-ribosyl)anthranilate <=> 1-(2-Carboxyphenylamino)-1-deoxy-D-ribulose 5-phosphate (R03509, EC 5.3.1.24). Catalysed by phosphoribosylanthranilate isomerase: trpF (FRZ44_01720).
Step 4: 1-(2-Carboxyphenylamino)-1-deoxy-D-ribulose 5-phosphate <=> Indoleglycerol phosphate. 1-(2-Carboxyphenylamino)-1-deoxy-D-ribulose 5-phosphate <=> Indoleglycerol phosphate + CO2 + H2O (R03508, EC 4.1.1.48). Catalysed by indole-3-glycerol phosphate synthase: trpC (FRZ44_24810).
Step 5: Indoleglycerol phosphate <=> L-Tryptophan. L-Serine + Indoleglycerol phosphate <=> L-Tryptophan + D-Glyceraldehyde 3-phosphate + H2O (R02722, EC 4.2.1.20). Catalysed by tryptophan synthase alpha chain: trpA (FRZ44_01700); tryptophan synthase beta chain: trpB (FRZ44_01710).

Threonine biosynthesis, aspartate => homoserine => threonine (module M00018, complete in this genome)
Step 1: L-Aspartate <=> 4-Phospho-L-aspartate. ATP + L-Aspartate <=> ADP + 4-Phospho-L-aspartate (R00480, EC 2.7.2.4). Catalysed by aspartate kinase: FRZ44_44680.
Step 2: 4-Phospho-L-aspartate <=> L-Aspartate 4-semialdehyde. L-Aspartate 4-semialdehyde + Orthophosphate + NADP+ <=> 4-Phospho-L-aspartate + NADPH + H+ (R02291, EC 1.2.1.11). Catalysed by aspartate-semialdehyde dehydrogenase: asd (FRZ44_48940).
Step 3: L-Aspartate 4-semialdehyde <=> L-Homoserine. L-Homoserine + NAD+ <=> L-Aspartate 4-semialdehyde + NADH + H+ (R01773, EC 1.1.1.3). Catalysed by homoserine dehydrogenase: FRZ44_21220. Alternatively: L-Homoserine + NADP+ <=> L-Aspartate 4-semialdehyde + NADPH + H+ (R01775, EC 1.1.1.3). Catalysed by homoserine dehydrogenase: FRZ44_21220.
Step 4: L-Homoserine <=> O-Phospho-L-homoserine. ATP + L-Homoserine <=> ADP + O-Phospho-L-homoserine (R01771, EC 2.7.1.39). Catalysed by homoserine kinase type II: thrB (FRZ44_07960).
Step 5: O-Phospho-L-homoserine <=> L-Threonine. O-Phospho-L-homoserine + H2O <=> L-Threonine + Orthophosphate (R01466, EC 4.2.3.1). Catalysed by threonine synthase: FRZ44_07890, FRZ44_52680.

Leucine biosynthesis, 2-oxoisovalerate => 2-oxoisocaproate (module M00432, complete in this genome)
Step 1: 3-Methyl-2-oxobutanoic acid + Acetyl-CoA <=> alpha-Isopropylmalate. alpha-Isopropylmalate + CoA <=> Acetyl-CoA + 3-Methyl-2-oxobutanoic acid + H2O (R01213, EC 2.3.3.13). Catalysed by 2-isopropylmalate synthase: leuA (FRZ44_11990), leuA (FRZ44_17960), FRZ44_37220.
Step 2: alpha-Isopropylmalate <=> (2R,3S)-3-Isopropylmalate. alpha-Isopropylmalate <=> 2-Isopropylmaleate + H2O (R03968, EC 4.2.1.33). Catalysed by 3-isopropylmalate/(R)-2-methylmalate dehydratase large subunit: leuC (FRZ44_49080); 3-isopropylmalate/(R)-2-methylmalate dehydratase small subunit: leuD (FRZ44_49020). Then: (2R,3S)-3-Isopropylmalate <=> 2-Isopropylmaleate + H2O (R04001, EC 4.2.1.33). Catalysed by 3-isopropylmalate/(R)-2-methylmalate dehydratase large subunit: leuC; 3-isopropylmalate/(R)-2-methylmalate dehydratase small subunit: leuD.
Step 3: (2R,3S)-3-Isopropylmalate => 4-Methyl-2-oxopentanoate. (2R,3S)-3-Isopropylmalate + NAD+ <=> (2S)-2-Isopropyl-3-oxosuccinate + NADH + H+ (R04426, EC 1.1.1.85). Catalysed by 3-isopropylmalate dehydrogenase: leuB (FRZ44_48000), leuB (FRZ44_49010). Then: 4-Methyl-2-oxopentanoate + CO2 <=> (2S)-2-Isopropyl-3-oxosuccinate (R01652). Non-enzymatic.

dTDP-L-Rha biosynthesis, Glc-1P => dTDP-L-Rha (module M00793, complete in this genome)
Step 1: D-Glucose 1-phosphate <=> dTDP-glucose. dTTP + D-Glucose 1-phosphate <=> Diphosphate + dTDP-glucose (R02328, EC 2.7.7.24). Catalysed by glucose-1-phosphate thymidylyltransferase: FRZ44_32370.
Step 2: dTDP-glucose <=> dTDP-4-oxo-6-deoxy-D-glucose. dTDP-glucose <=> dTDP-4-oxo-6-deoxy-D-glucose + H2O (R06513, EC 4.2.1.46). Catalysed by dTDP-glucose 4,6-dehydratase: spsJ (FRZ44_03460), rffB (FRZ44_32350).
Step 3: dTDP-4-oxo-6-deoxy-D-glucose <=> dTDP-4-dehydro-beta-L-rhamnose (R06514, EC 5.1.3.13). Catalysed by dTDP-4-dehydrorhamnose 3,5-epimerase: FRZ44_07010, FRZ44_24000, FRZ44_32340, FRZ44_34440, FRZ44_35670.
Step 4: dTDP-4-dehydro-beta-L-rhamnose <=> dTDP-L-rhamnose. dTDP-L-rhamnose + NADP+ <=> dTDP-4-dehydro-beta-L-rhamnose + NADPH + H+ (R02777, EC 1.1.1.133). Catalysed by dTDP-4-dehydrorhamnose reductase: FRZ44_32360.

Cysteine biosynthesis, serine => cysteine (module M00021, complete in this genome)
Step 1: L-Serine <=> O-Acetyl-L-serine. L-Serine + Acetyl-CoA <=> O-Acetyl-L-serine + CoA (R00586, EC 2.3.1.30). Catalysed by serine O-acetyltransferase: FRZ44_14820, FRZ44_35690.
Step 2: O-Acetyl-L-serine + Hydrogen sulfide <=> L-Cysteine. O-Acetyl-L-serine + Hydrogen sulfide <=> L-Cysteine + Acetate (R00897, EC 2.5.1.47). Catalysed by cysteine synthase: cysK (FRZ44_15210), cysK2 (FRZ44_23390), FRZ44_53900.

Heme biosynthesis, plants and bacteria, glutamate => heme (module M00121, partly present)
Step 1: L-Glutamate <=> L-Glutamyl-tRNA(Glu). tRNA(Glu) + L-Glutamate + ATP <=> L-Glutamyl-tRNA(Glu) + Diphosphate + AMP (R05578, EC 6.1.1.17). Catalysed by glutamyl-tRNA synthetase: gltX2 (FRZ44_24660), gltX1 (FRZ44_37250).
Step 2: L-Glutamyl-tRNA(Glu) <=> (S)-4-Amino-5-oxopentanoate. L-Glutamyl-tRNA(Glu) + NADPH + H+ <=> (S)-4-Amino-5-oxopentanoate + tRNA(Glu) + NADP+ (R04109, EC 1.2.1.70). Catalysed by glutamyl-tRNA reductase: hemA (FRZ44_44630).
Step 3: (S)-4-Amino-5-oxopentanoate <=> 5-Aminolevulinate. 5-Aminolevulinate <=> (S)-4-Amino-5-oxopentanoate (R02272, EC 5.4.3.8). Catalysed by glutamate-1-semialdehyde 2,1-aminomutase: FRZ44_08560, atrB (FRZ44_18370), atrB (FRZ44_18400), FRZ44_19940, FRZ44_22310, hemL (FRZ44_23870), hemL (FRZ44_27670), FRZ44_30420.
Step 4: 5-Aminolevulinate <=> Porphobilinogen. 2 5-Aminolevulinate <=> Porphobilinogen + 2 H2O (R00036, EC 4.2.1.24). Catalysed by porphobilinogen synthase: FRZ44_29970.
Step 5: Porphobilinogen <=> Hydroxymethylbilane. 4 Porphobilinogen + H2O <=> Hydroxymethylbilane + 4 Ammonia (R00084, EC 2.5.1.61). Catalysed by hydroxymethylbilane synthase: hemC (FRZ44_53190).
Step 6: Hydroxymethylbilane <=> Uroporphyrinogen III. Reaction R03165. No gene is listed for this step.
Step 7: Uroporphyrinogen III <=> Coproporphyrinogen III. Uroporphyrinogen III <=> Coproporphyrinogen III + 4 CO2 (R03197, EC 4.1.1.37). Catalysed by uroporphyrinogen decarboxylase: hemE (FRZ44_51980).
Step 8: Coproporphyrinogen III <=> Protoporphyrinogen IX. Coproporphyrinogen III + Oxygen <=> Protoporphyrinogen IX + 2 CO2 + 2 H2O (R03220, EC 1.3.3.3). Catalysed by coproporphyrinogen III oxidase: hemF (FRZ44_09320). Alternatively: Coproporphyrinogen III + 2 S-Adenosyl-L-methionine <=> Protoporphyrinogen IX + 2 CO2 + 2 L-Methionine + 2 5'-Deoxyadenosine (R06895, EC 1.3.98.3). Catalysed by oxygen-independent coproporphyrinogen III oxidase: hemN (FRZ44_01310).
Step 9: Protoporphyrinogen IX => Protoporphyrin. Protoporphyrinogen IX + 3 Acceptor <=> Protoporphyrin + 3 Reduced acceptor (R12605, EC 1.3.99.-). Catalysed by protoporphyrinogen IX oxidase: FRZ44_52000.
Step 10: Protoporphyrin <=> Heme. Protoporphyrin + Fe2+ <=> Heme + 2 H+ (R00310, EC 4.98.1.1). Catalysed by protoporphyrin/coproporphyrin ferrochelatase: hemH (FRZ44_51990).

Riboflavin biosynthesis, plants and bacteria, GTP => riboflavin/FMN/FAD (module M00125, partly present)
Step 1: GTP <=> 2,5-Diamino-6-(5-phospho-D-ribosylamino)pyrimidin-4(3H)-one. GTP + 4 H2O <=> Formate + 2,5-Diamino-6-(5-phospho-D-ribosylamino)pyrimidin-4(3H)-one + 2 Orthophosphate (R00425, EC 3.5.4.25). Catalysed by GTP cyclohydrolase II: FRZ44_52330; 3,4-dihydroxy 2-butanone 4-phosphate synthase / GTP cyclohydrolase II: FRZ44_20620.
Step 2: 2,5-Diamino-6-(5-phospho-D-ribosylamino)pyrimidin-4(3H)-one <=> 5-Amino-6-(5'-phosphoribosylamino)uracil. 2,5-Diamino-6-(5-phospho-D-ribosylamino)pyrimidin-4(3H)-one + H2O <=> 5-Amino-6-(5'-phosphoribosylamino)uracil + Ammonia (R03459, EC 3.5.4.26). Catalysed by diaminohydroxyphosphoribosylaminopyrimidine deaminase / 5-amino-6-(5-phosphoribosylamino)uracil reductase: FRZ44_20600.
Step 3: 5-Amino-6-(5'-phosphoribosylamino)uracil <=> 5-Amino-6-(5'-phospho-D-ribitylamino)uracil. 5-Amino-6-(5'-phospho-D-ribitylamino)uracil + NADP+ <=> 5-Amino-6-(5'-phosphoribosylamino)uracil + NADPH + H+ (R03458, EC 1.1.1.193). Catalysed by diaminohydroxyphosphoribosylaminopyrimidine deaminase / 5-amino-6-(5-phosphoribosylamino)uracil reductase: FRZ44_20600.
Step 4: 5-Amino-6-(5'-phospho-D-ribitylamino)uracil <=> 5-Amino-6-(1-D-ribitylamino)uracil. Reaction R07280. No gene is listed for this step.
Step 5: New starting compound: D-Ribulose 5-phosphate <=> L-3,4-Dihydroxybutan-2-one 4-phosphate. D-Ribulose 5-phosphate <=> L-3,4-Dihydroxybutan-2-one 4-phosphate + Formate (R07281, EC 4.1.99.12). Catalysed by 3,4-dihydroxy 2-butanone 4-phosphate synthase / GTP cyclohydrolase II: FRZ44_20620.
Step 6: 5-Amino-6-(1-D-ribitylamino)uracil + L-3,4-Dihydroxybutan-2-one 4-phosphate <=> 6,7-Dimethyl-8-(D-ribityl)lumazine. 5-Amino-6-(1-D-ribitylamino)uracil + L-3,4-Dihydroxybutan-2-one 4-phosphate <=> 6,7-Dimethyl-8-(D-ribityl)lumazine + 2 H2O + Orthophosphate (R04457, EC 2.5.1.78). Catalysed by 6,7-dimethyl-8-ribityllumazine synthase: ribH1 (FRZ44_20630).
Step 7: 6,7-Dimethyl-8-(D-ribityl)lumazine <=> Riboflavin. 2 6,7-Dimethyl-8-(D-ribityl)lumazine <=> Riboflavin + 5-Amino-6-(1-D-ribitylamino)uracil (R00066, EC 2.5.1.9). Catalysed by riboflavin synthase: FRZ44_20610.
Step 8: Riboflavin <=> FMN. ATP + Riboflavin <=> ADP + FMN (R00549, EC 2.7.1.26). Catalysed by riboflavin kinase / FMN adenylyltransferase: FRZ44_06900.
Step 9: FMN <=> FAD. ATP + FMN <=> Diphosphate + FAD (R00161, EC 2.7.7.2). Catalysed by riboflavin kinase / FMN adenylyltransferase: FRZ44_06900.

C5 isoprenoid biosynthesis, non-mevalonate pathway (module M00096, partly present)
Step 1: D-Glyceraldehyde 3-phosphate + Pyruvate <=> 1-Deoxy-D-xylulose 5-phosphate. Pyruvate + D-Glyceraldehyde 3-phosphate <=> 1-Deoxy-D-xylulose 5-phosphate + CO2 (R05636, EC 2.2.1.7). Catalysed by 1-deoxy-D-xylulose-5-phosphate synthase: dxs (FRZ44_39440).
Step 2: 1-Deoxy-D-xylulose 5-phosphate <=> 2-C-Methyl-D-erythritol 4-phosphate. 2-C-Methyl-D-erythritol 4-phosphate + NADP+ <=> 1-Deoxy-D-xylulose 5-phosphate + NADPH + H+ (R05688, EC 1.1.1.267). Catalysed by 1-deoxy-D-xylulose-5-phosphate reductoisomerase: dxr (FRZ44_04100).
Step 3: 2-C-Methyl-D-erythritol 4-phosphate <=> 4-(Cytidine 5'-diphospho)-2-C-methyl-D-erythritol. 2-C-Methyl-D-erythritol 4-phosphate + CTP <=> 4-(Cytidine 5'-diphospho)-2-C-methyl-D-erythritol + Diphosphate (R05633, EC 2.7.7.60). Catalysed by 2-C-methyl-D-erythritol 4-phosphate cytidylyltransferase / 2-C-methyl-D-erythritol 2,4-cyclodiphosphate synthase: ispDF (FRZ44_25180).
Step 4: 4-(Cytidine 5'-diphospho)-2-C-methyl-D-erythritol <=> 2-Phospho-4-(cytidine 5'-diphospho)-2-C-methyl-D-erythritol. 4-(Cytidine 5'-diphospho)-2-C-methyl-D-erythritol + ATP <=> 2-Phospho-4-(cytidine 5'-diphospho)-2-C-methyl-D-erythritol + ADP (R05634, EC 2.7.1.148). Catalysed by 4-diphosphocytidyl-2-C-methyl-D-erythritol kinase: ispE (FRZ44_08330).
Step 5: 2-Phospho-4-(cytidine 5'-diphospho)-2-C-methyl-D-erythritol <=> 2-C-Methyl-D-erythritol 2,4-cyclodiphosphate. 2-Phospho-4-(cytidine 5'-diphospho)-2-C-methyl-D-erythritol <=> 2-C-Methyl-D-erythritol 2,4-cyclodiphosphate + CMP (R05637, EC 4.6.1.12). Catalysed by 2-C-methyl-D-erythritol 4-phosphate cytidylyltransferase / 2-C-methyl-D-erythritol 2,4-cyclodiphosphate synthase: ispDF.
Step 6: 2-C-Methyl-D-erythritol 2,4-cyclodiphosphate <=> 1-Hydroxy-2-methyl-2-butenyl 4-diphosphate. 2-C-Methyl-D-erythritol 2,4-cyclodiphosphate + 2 Reduced ferredoxin <=> 1-Hydroxy-2-methyl-2-butenyl 4-diphosphate + H2O + 2 Oxidized ferredoxin (R08689, EC 1.17.7.1). Catalysed by (E)-4-hydroxy-3-methylbut-2-enyl-diphosphate synthase: ispG (FRZ44_44650). Alternatively: 1-Hydroxy-2-methyl-2-butenyl 4-diphosphate + H2O + Oxidized flavodoxin <=> 2-C-Methyl-D-erythritol 2,4-cyclodiphosphate + Reduced flavodoxin (R10859, EC 1.17.7.3). Catalysed by (E)-4-hydroxy-3-methylbut-2-enyl-diphosphate synthase: ispG.
Step 7: 1-Hydroxy-2-methyl-2-butenyl 4-diphosphate <=> Isopentenyl diphosphate. 1-Hydroxy-2-methyl-2-butenyl 4-diphosphate + 2 Reduced ferredoxin + 2 H+ <=> Isopentenyl diphosphate + 2 Oxidized ferredoxin + H2O (R05884, EC 1.17.7.4). Catalysed by 4-hydroxy-3-methylbut-2-en-1-yl diphosphate reductase: ispH (FRZ44_04200).
Step 8: Isopentenyl diphosphate <=> Dimethylallyl diphosphate. Reaction R01123. No gene is listed for this step.

Lysine biosynthesis, DAP aminotransferase pathway, aspartate => lysine (module M00527, partly present)
Step 1: L-Aspartate <=> 4-Phospho-L-aspartate. Reaction R00480 (FRZ44_44680), as in step 1 of module M00018.
Step 2: 4-Phospho-L-aspartate <=> L-Aspartate 4-semialdehyde. Reaction R02291 (asd), as in step 2 of module M00018.
Step 3: L-Aspartate 4-semialdehyde <=> (2S,4S)-4-Hydroxy-2,3,4,5-tetrahydrodipicolinate. L-Aspartate 4-semialdehyde + Pyruvate <=> (2S,4S)-4-Hydroxy-2,3,4,5-tetrahydrodipicolinate + H2O (R10147, EC 4.3.3.7). Catalysed by 4-hydroxy-tetrahydrodipicolinate synthase: FRZ44_08910, dapA (FRZ44_20150), FRZ44_47090.
Step 4: (2S,4S)-4-Hydroxy-2,3,4,5-tetrahydrodipicolinate <=> 2,3,4,5-Tetrahydrodipicolinate. 2,3,4,5-Tetrahydrodipicolinate + NAD+ + H2O <=> (2S,4S)-4-Hydroxy-2,3,4,5-tetrahydrodipicolinate + NADH + H+ (R04198, EC 1.17.1.8). Catalysed by 4-hydroxy-tetrahydrodipicolinate reductase: dapB (FRZ44_51210). Alternatively: 2,3,4,5-Tetrahydrodipicolinate + NADP+ + H2O <=> (2S,4S)-4-Hydroxy-2,3,4,5-tetrahydrodipicolinate + NADPH + H+ (R04199, EC 1.17.1.8). Catalysed by 4-hydroxy-tetrahydrodipicolinate reductase: dapB.
Step 5: 2,3,4,5-Tetrahydrodipicolinate <=> LL-2,6-Diaminoheptanedioate. Reaction R07613. No gene is listed for this step.
Step 6: LL-2,6-Diaminoheptanedioate <=> meso-2,6-Diaminoheptanedioate (R02735, EC 5.1.1.7). Catalysed by diaminopimelate epimerase: dapF (FRZ44_19700), dapF (FRZ44_49210).
Step 7: meso-2,6-Diaminoheptanedioate <=> L-Lysine. meso-2,6-Diaminoheptanedioate <=> L-Lysine + CO2 (R00451, EC 4.1.1.20). Catalysed by diaminopimelate decarboxylase: lysA (FRZ44_46430).

Ubiquinone biosynthesis, prokaryotes, chorismate (+ polyprenyl-PP) => ubiquinol (module M00117, partly present)
Step 1: Chorismate <=> 4-Hydroxybenzoate. Reaction R01302. No gene is listed for this step.
Step 2: 4-Hydroxybenzoate + all-trans-Polyprenyl diphosphate <=> 4-Hydroxy-3-polyprenylbenzoate. all-trans-Polyprenyl diphosphate + 4-Hydroxybenzoate <=> 4-Hydroxy-3-polyprenylbenzoate + Diphosphate (R05000, EC 2.5.1.39). Catalysed by 4-hydroxybenzoate polyprenyltransferase: ubiA (FRZ44_07720).
Step 3: 4-Hydroxy-3-polyprenylbenzoate <=> 2-Polyprenylphenol. 2-Polyprenylphenol + CO2 <=> 4-Hydroxy-3-polyprenylbenzoate (R04985, EC 4.1.1.98). Catalysed by 4-hydroxy-3-polyprenylbenzoate decarboxylase: FRZ44_07590; flavin prenyltransferase: ubiX (FRZ44_41620).
Step 4: 2-Polyprenylphenol <=> 2-Polyprenyl-6-hydroxyphenol. Reaction R08768. No gene is listed for this step.
Step 5: 2-Polyprenyl-6-hydroxyphenol <=> 2-Polyprenyl-6-methoxyphenol. 2-Polyprenyl-6-hydroxyphenol + S-Adenosyl-L-methionine <=> 2-Polyprenyl-6-methoxyphenol + S-Adenosyl-L-homocysteine (R08769, EC 2.1.1.222). Catalysed by 2-polyprenyl-6-hydroxyphenyl methylase / 3-demethylubiquinone-9 3-methyltransferase: ubiG (FRZ44_44690).
Step 6: 2-Polyprenyl-6-methoxyphenol <=> 2-Methoxy-6-all-trans-polyprenyl-1,4-benzoquinol. 2-Polyprenyl-6-methoxyphenol + Oxygen <=> 2-Methoxy-6-all-trans-polyprenyl-1,4-benzoquinol + H2O (R12658, EC 1.14.13.-). Catalysed by 2-octaprenyl-6-methoxyphenol hydroxylase: FRZ44_52580.
Step 7: 2-Methoxy-6-all-trans-polyprenyl-1,4-benzoquinol <=> 5-Methoxy-2-methyl-3-(all-trans-polyprenyl)benzene-1,4-diol. S-Adenosyl-L-methionine + 2-Methoxy-6-all-trans-polyprenyl-1,4-benzoquinol <=> S-Adenosyl-L-homocysteine + 5-Methoxy-2-methyl-3-(all-trans-polyprenyl)benzene-1,4-diol (R09737, EC 2.1.1.201). Catalysed by demethylmenaquinone methyltransferase / 2-methoxy-6-polyprenyl-1,4-benzoquinol methylase: ubiE (FRZ44_53950).
Step 8: 5-Methoxy-2-methyl-3-(all-trans-polyprenyl)benzene-1,4-diol <=> 3-Demethylubiquinol. 5-Methoxy-2-methyl-3-(all-trans-polyprenyl)benzene-1,4-diol + Reduced acceptor + Oxygen <=> 3-Demethylubiquinol + Acceptor + H2O (R12067, EC 1.14.99.60). Catalysed by 3-demethoxyubiquinol 3-hydroxylase: coq7 (FRZ44_46040).
Step 9: 3-Demethylubiquinol <=> Ubiquinol. S-Adenosyl-L-methionine + 3-Demethylubiquinol <=> S-Adenosyl-L-homocysteine + Ubiquinol (R12657, EC 2.1.1.64). Catalysed by 2-polyprenyl-6-hydroxyphenyl methylase / 3-demethylubiquinone-9 3-methyltransferase: ubiG.

Siroheme biosynthesis, glutamyl-tRNA => siroheme (module M00846, partly present)
Step 1: L-Glutamyl-tRNA(Glu) <=> (S)-4-Amino-5-oxopentanoate. Reaction R04109 (hemA), as in step 2 of module M00121.
Step 2: (S)-4-Amino-5-oxopentanoate <=> 5-Aminolevulinate. Reaction R02272 (FRZ44_08560, atrB, FRZ44_19940, FRZ44_22310, hemL, FRZ44_30420), as in step 3 of module M00121.
Step 3: 5-Aminolevulinate <=> Porphobilinogen. Reaction R00036 (FRZ44_29970), as in step 4 of module M00121.
Step 4: Porphobilinogen <=> Hydroxymethylbilane. Reaction R00084 (hemC), as in step 5 of module M00121.
Step 5: Hydroxymethylbilane <=> Uroporphyrinogen III. Reaction R03165. No gene is listed for this step.
Step 6: Uroporphyrinogen III <=> Precorrin 2. 2 S-Adenosyl-L-methionine + Uroporphyrinogen III <=> 2 S-Adenosyl-L-homocysteine + Precorrin 2 (R03194, EC 2.1.1.107). Catalysed by uroporphyrin-III C-methyltransferase / precorrin-2 dehydrogenase / sirohydrochlorin ferrochelatase: cysG (FRZ44_04060).
Step 7: Precorrin 2 <=> Sirohydrochlorin. Precorrin 2 + NAD+ <=> Sirohydrochlorin + NADH + H+ (R03947, EC 1.3.1.76). Catalysed by uroporphyrin-III C-methyltransferase / precorrin-2 dehydrogenase / sirohydrochlorin ferrochelatase: cysG.
Step 8: Sirohydrochlorin <=> Siroheme. Siroheme + 2 H+ <=> Fe2+ + Sirohydrochlorin (R02864, EC 4.99.1.4). Catalysed by uroporphyrin-III C-methyltransferase / precorrin-2 dehydrogenase / sirohydrochlorin ferrochelatase: cysG.

Ornithine-ammonia cycle (module M00978, partly present)
Step 1: Ammonia <=> L-Glutamine. ATP + L-Glutamate + Ammonia <=> ADP + Orthophosphate + L-Glutamine (R00253, EC 6.3.1.2). Catalysed by glutamine synthetase: FRZ44_13790, FRZ44_17560, FRZ44_19930, FRZ44_20430, FRZ44_24050, spuI (FRZ44_27810), FRZ44_30390, FRZ44_34010, FRZ44_34830, FRZ44_39550.
